Pentose phosphate pathway in Corynebacterium aurimucosum
Subsystem of 169292.0 (lanl/friendlyNets), a genome-scale metabolic model of Corynebacterium aurimucosum. It holds 11 reactions and 12 genes.
The model file names no subsystems; reactions are grouped by the subsystem or pathway that their identifiers have in BiGG, VMH, KEGG or MetaCyc, so a group may be only a fragment of its pathway.

- ATP + D-Ribose → ADP + H+ + ribose-5-phosphate in the cytosol. ATP:D-ribose 5-phosphotransferase (EC 2.7.1.15), encoded by WP_070730554.1 or WP_201828587.1.
- ribose-5-phosphate ⇌ D-Ribulose5-phosphate in the cytosol. D-ribose-5-phosphate aldose-ketose-isomerase (EC 5.3.1.6), encoded by WP_070447768.1.
- D-Ribulose5-phosphate ⇌ D-Xylulose5-phosphate in the cytosol. D-Ribulose-5-phosphate 3-epimerase (EC 5.1.3.1), encoded by WP_070444913.1.
- Glyceraldehyde3-phosphate + Sedoheptulose7-phosphate ⇌ ribose-5-phosphate + D-Xylulose5-phosphate in the cytosol. Sedoheptulose-7-phosphate:D-glyceraldehyde-3-phosphate glycolaldehyde transferase (EC 2.2.1.1), encoded by WP_201829581.1.
- ATP + ribose-5-phosphate ⇌ AMP + H+ + PRPP in the cytosol. ATP:D-ribose-5-phosphate diphosphotransferase (EC 2.7.6.1), encoded by WP_070529220.1.
- 6-phospho-D-glucono-1-5-lactone + H2O → H+ + 6-Phospho-D-gluconate in the cytosol. 6-Phospho-D-glucono-1,5-lactone lactonohydrolase (EC 3.1.1.31), encoded by WP_070643473.1.
- NADP + 6-Phospho-D-gluconate → NADPH + CO2 + D-Ribulose5-phosphate in the cytosol. 6-Phospho-D-gluconate:NADP+ 2-oxidoreductase (decarboxylating) (EC 1.1.1.351, 1.1.1.44), encoded by WP_201828182.1.
- deoxyribose-5-phosphate ⇌ Acetaldehyde + Glyceraldehyde3-phosphate in the cytosol. 2-deoxy-D-ribose-5-phosphate acetaldehyde-lyase (D-glyceraldehyde-3-phosphate-forming) (EC 4.1.2.4), encoded by WP_201828584.1 or WP_201828751.1.
- Sedoheptulose7-phosphate + Glyceraldehyde3-phosphate ⇌ D-fructose-6-phosphate + D-Erythrose4-phosphate in the cytosol. sedoheptulose-7-phosphate:D-glyceraldehyde-3-phosphate glyceronetransferase (EC 2.2.1.2), encoded by WP_070730285.1.
- ADP + H+ + deoxyribose-5-phosphate ⇌ Thyminose + ATP in the cytosol. Deoxyribokinase (EC 2.7.1.15), encoded by WP_070730554.1 or WP_201828587.1.
- GLCN + ATP → ADP + H+ + 6-Phospho-D-gluconate in the cytosol. ATP:D-Gluconate 6-phosphotransferase (EC 2.7.1.12), encoded by WP_236659316.1.

Genes: WP_070447768.1, WP_070730554.1, WP_201828587.1, WP_070444913.1, WP_070643473.1, WP_070730285.1, WP_201828584.1, WP_201828751.1, WP_070529220.1, WP_201828182.1, WP_201829581.1, WP_236659316.1